D-Glutamine and D-glutamate metabolism in Pantoea sp. 3.5.1
Subsystem of Pantoea_sp_3_5_1 (RamanLab/Metabolic-Modelling-of-the-ISS-Microbiome), a genome-scale metabolic model of Pantoea sp. 3.5.1. It holds 3 reactions and 1 gene.
The model file names no subsystems; reactions are grouped by the subsystem or pathway that their identifiers have in BiGG, VMH, KEGG or MetaCyc, so a group may be only a fragment of its pathway.

reaction | equation | compartment | EC | gene rule | PMID
glutamate racemase | L-Glutamate ⇌ D-Glutamate | cytosol | 5.1.1.3 | EP46_05280 | -
UDP-N-acetylmuramoyl-L-alanine:D-glutamate ligase(ADP-forming) | D-Glutamate + UDP-N-acetylmuramoyl-L-alanine + ATP → Phosphate + ADP + UDP-N-acetylmuramoyl-L-alanyl-D-glutamate + H+ | cytosol | 6.3.2.9 | - | -
UDP-N-acetylmuramate:L-alanine ligase (ADP-forming) | L-Alanine + ATP + UDP-MurNAc → ADP + Phosphate + H+ + UDP-N-acetylmuramoyl-L-alanine | cytosol | 6.3.2.8 | - | -